AGORA2 Providencia stuartii ATCC 25827: ROS detoxification
Organism: Providencia stuartii ATCC 25827
3 reactions and 6 genes.
Reactions are grouped by the subsystem they have in other AGORA2 strains.

- 2 H+ + 2 superoxide => Hydrogen peroxide + O2 in the cytoplasm. Superoxide Dismutase (EC 1.15.1.1), encoded by 471874.6.peg.1489 or 471874.6.peg.1879 or 471874.6.peg.258.
- Hydrogen peroxide + Reduced thioredoxin => 2 H2O + Oxidized thioredoxin in the cytoplasm. hydrogen peroxide reductase (thioredoxin) (EC 1.11.1.7), encoded by 471874.6.peg.22 or 471874.6.peg.621.
- 2 Hydrogen peroxide => 2 H2O + O2 in the cytoplasm. Hydrogen-Peroxide:Hydrogen-Peroxide Oxidoreductase Ec:1.11.1.6, encoded by 471874.6.peg.2234.

Genes: 471874.6.peg.1489, 471874.6.peg.1879, 471874.6.peg.258, 471874.6.peg.22, 471874.6.peg.621, 471874.6.peg.2234